# Biosynthesis of cofactors - Bacillus cereus ATCC 14579 (part 2 of 2)
KEGG pathway bce01240
Organism: Bacillus cereus ATCC 14579 (Prokaryotes > Bacteria > Bacilli > Bacillus)
Projected from a reference pathway through KEGG orthologs, so not all of it need apply to this organism.

## Lipoic acid biosynthesis, animals and bacteria, octanoyl-ACP => dihydrolipoyl-H => dihydrolipoyl-E2 (module M00883, complete in this genome)
1) Octanoyl-[acp] => [Glycine cleavage system H]-N6-octanoyl-L-lysine. Octanoyl-[acp] + Glycine cleavage system H <=> [Glycine cleavage system H]-N6-octanoyl-L-lysine + Acyl-carrier protein (R12428, EC 2.3.1.181). Catalysed by lipoyl(octanoyl) transferase: BC4209.
2) [Glycine cleavage system H]-N6-octanoyl-L-lysine => Dihydrolipoylprotein. [Glycine cleavage system H]-N6-octanoyl-L-lysine + [Fe-S] cluster scaffold protein carrying a [4Fe-4S]2+ cluster + 2 S-Adenosyl-L-methionine + 2 Reduced [2Fe-2S] ferredoxin + 8 H+ <=> Dihydrolipoylprotein + [Fe-S] cluster scaffold protein + 2 Hydrogen sulfide + 4 Fe2+ + 2 L-Methionine + 2 5'-Deoxyadenosine + 2 Oxidized [2Fe-2S] ferredoxin (R12424, EC 2.8.1.8). Catalysed by lipoyl synthase: BC4973.
3) Dihydrolipoylprotein => Enzyme N6-(dihydrolipoyl)lysine. Dihydrolipoylprotein + Lipoyl-carrier protein E2 <=> Glycine cleavage system H + Enzyme N6-(dihydrolipoyl)lysine (R12432, EC 2.3.1.204). Catalysed by lipoyl-[GcvH]:protein N-lipoyltransferase: BC5386.

## Heme biosynthesis, plants and bacteria, glutamate => heme (module M00121, partly present)
1) L-Glutamate => L-Glutamyl-tRNA(Glu). tRNA(Glu) + L-Glutamate + ATP <=> L-Glutamyl-tRNA(Glu) + Diphosphate + AMP (R05578, EC 6.1.1.24). Catalysed by nondiscriminating glutamyl-tRNA synthetase: BC0108.
2) L-Glutamyl-tRNA(Glu) => (S)-4-Amino-5-oxopentanoate. Reaction R04109 (BC4473), as in step 1 of module M00926.
3) (S)-4-Amino-5-oxopentanoate => 5-Aminolevulinate. Reaction R02272 (BC0512, BC4468), as in step 2 of module M00926.
4) 5-Aminolevulinate => Porphobilinogen. Reaction R00036 (BC4469), as in step 3 of module M00926.
5) Porphobilinogen => Hydroxymethylbilane. Reaction R00084 (BC4471), as in step 4 of module M00926.
6) Hydroxymethylbilane => Uroporphyrinogen III. Reaction R03165 (BC4470, BC2134), as in step 5 of module M00926.
7) Uroporphyrinogen III => Coproporphyrinogen III. Reaction R03197 (BC1068), as in step 6 of module M00926.
8) Coproporphyrinogen III => Protoporphyrinogen IX. Coproporphyrinogen III + 2 S-Adenosyl-L-methionine <=> Protoporphyrinogen IX + 2 CO2 + 2 L-Methionine + 2 5'-Deoxyadenosine (R06895, EC 1.3.98.3). Catalysed by oxygen-independent coproporphyrinogen III oxidase: BC0889, BC4315.
9) Protoporphyrinogen IX => Protoporphyrin. Protoporphyrinogen IX + 3 Oxygen <=> Protoporphyrin + 3 Hydrogen peroxide (R03222, EC 1.3.3.4). Catalysed by protoporphyrinogen/coproporphyrinogen III oxidase: BC1070, BC2354.
10) Protoporphyrin => Heme. Protoporphyrin + Fe2+ <=> Heme + 2 H+ (R00310, EC 4.98.1.1). Catalysed by protoporphyrin/coproporphyrin ferrochelatase: BC1069, BC1154.

## Menaquinone biosynthesis, chorismate (+ polyprenyl-PP) => menaquinol (module M00116, partly present)
1) Chorismate <=> Isochorismate (R01717, EC 5.4.4.2). Catalysed by menaquinone-specific isochorismate synthase: BC4856.
2) Isochorismate => 2-Succinyl-5-enolpyruvyl-6-hydroxy-3-cyclohexene-1-carboxylate. Isochorismate + 2-Oxoglutarate <=> 2-Succinyl-5-enolpyruvyl-6-hydroxy-3-cyclohexene-1-carboxylate + CO2 (R08165, EC 2.2.1.9). Catalysed by 2-succinyl-5-enolpyruvyl-6-hydroxy-3-cyclohexene-1-carboxylate synthase: BC4855.
3) 2-Succinyl-5-enolpyruvyl-6-hydroxy-3-cyclohexene-1-carboxylate => (1R,6R)-6-Hydroxy-2-succinylcyclohexa-2,4-diene-1-carboxylate. 2-Succinyl-5-enolpyruvyl-6-hydroxy-3-cyclohexene-1-carboxylate <=> (1R,6R)-6-Hydroxy-2-succinylcyclohexa-2,4-diene-1-carboxylate + Pyruvate (R08166, EC 4.2.99.20). Catalysed by 2-succinyl-6-hydroxy-2,4-cyclohexadiene-1-carboxylate synthase: BC4854.
4) (1R,6R)-6-Hydroxy-2-succinylcyclohexa-2,4-diene-1-carboxylate => 2-Succinylbenzoate. Reaction R04031. No gene is listed for this step.
5) 2-Succinylbenzoate => 2-Succinylbenzoyl-CoA. ATP + 2-Succinylbenzoate + CoA <=> AMP + Diphosphate + 2-Succinylbenzoyl-CoA (R04030, EC 6.2.1.26). Catalysed by o-succinylbenzoate---CoA ligase: BC4851.
6) 2-Succinylbenzoyl-CoA => 1,4-Dihydroxy-2-naphthoyl-CoA. 2-Succinylbenzoyl-CoA <=> 1,4-Dihydroxy-2-naphthoyl-CoA + H2O (R07263, EC 4.1.3.36). Catalysed by naphthoate synthase: BC4853.
7) 1,4-Dihydroxy-2-naphthoyl-CoA => 1,4-Dihydroxy-2-naphthoate. 1,4-Dihydroxy-2-naphthoyl-CoA + H2O <=> 1,4-Dihydroxy-2-naphthoate + CoA (R07262, EC 3.1.2.28). Catalysed by 1,4-dihydroxy-2-naphthoyl-CoA hydrolase: BC4915.
8) 1,4-Dihydroxy-2-naphthoate + all-trans-Polyprenyl diphosphate => Demethylmenaquinol. all-trans-Polyprenyl diphosphate + 1,4-Dihydroxy-2-naphthoate <=> Demethylmenaquinol + Diphosphate + CO2 (R10757, EC 2.5.1.74). Catalysed by 1,4-dihydroxy-2-naphthoate polyprenyltransferase: BC3149, BC4857.
9) Demethylmenaquinol => Menaquinol. Demethylmenaquinol + S-Adenosyl-L-methionine <=> Menaquinol + S-Adenosyl-L-homocysteine (R09736, EC 2.1.1.163). Catalysed by demethylmenaquinone methyltransferase / 2-methoxy-6-polyprenyl-1,4-benzoquinol methylase: BC1513.

## Thiamine biosynthesis, prokaryotes, AIR (+ DXP/glycine) => TMP/TPP (module M00895, partly present)
1) Sulfur-carrier protein => Adenylyl-[sulfur-carrier protein]. Sulfur-carrier protein + ATP <=> Adenylyl-[sulfur-carrier protein] + Diphosphate (R07459, EC 2.7.7.73). Catalysed by sulfur carrier protein ThiS adenylyltransferase: BC0750.
2) Adenylyl-[sulfur-carrier protein] => Thiocarboxy-[sulfur-carrier protein]. [Enzyme]-S-sulfanylcysteine + Adenylyl-[sulfur-carrier protein] + Reduced acceptor <=> AMP + Thiocarboxy-[sulfur-carrier protein] + [Enzyme]-cysteine + Acceptor (R07461, EC 2.8.1.4). Catalysed by tRNA uracil 4-sulfurtransferase: BC4647.
3) New starting compound: Glycine => Iminoglycine. Glycine + Oxygen <=> Iminoglycine + Hydrogen peroxide (R07463, EC 1.4.3.19). Catalysed by glycine oxidase: BC0747.
4) 1-Deoxy-D-xylulose 5-phosphate + Iminoglycine + Thiocarboxy-[sulfur-carrier protein] => 2-[(2R,5Z)-2-Carboxy-4-methylthiazol-5(2H)-ylidene]ethyl phosphate. 1-Deoxy-D-xylulose 5-phosphate + Iminoglycine + Thiocarboxy-[sulfur-carrier protein] <=> 2-[(2R,5Z)-2-Carboxy-4-methylthiazol-5(2H)-ylidene]ethyl phosphate + Sulfur-carrier protein + 2 H2O (R10247, EC 2.8.1.10). Catalysed by thiazole synthase: BC0749.
5) 2-[(2R,5Z)-2-Carboxy-4-methylthiazol-5(2H)-ylidene]ethyl phosphate <=> 2-(2-Carboxy-4-methylthiazol-5-yl)ethyl phosphate (R09977, EC 5.3.99.10). Catalysed by thiazole tautomerase (transcriptional regulator TenI): BC0746.
6) New starting compound: Aminoimidazole ribotide => 4-Amino-2-methyl-5-(phosphooxymethyl)pyrimidine. Aminoimidazole ribotide + S-Adenosyl-L-methionine <=> 4-Amino-2-methyl-5-(phosphooxymethyl)pyrimidine + 5'-Deoxyadenosine + L-Methionine + Formate + CO (R03472, EC 4.1.99.17). Catalysed by phosphomethylpyrimidine synthase: BC5227.
7) 4-Amino-2-methyl-5-(phosphooxymethyl)pyrimidine => 4-Amino-5-hydroxymethyl-2-methylpyrimidine diphosphate. ATP + 4-Amino-2-methyl-5-(phosphooxymethyl)pyrimidine <=> ADP + 4-Amino-5-hydroxymethyl-2-methylpyrimidine diphosphate (R04509, EC 2.7.4.7). Catalysed by hydroxymethylpyrimidine/phosphomethylpyrimidine kinase: BC0751.
8) 4-Amino-5-hydroxymethyl-2-methylpyrimidine diphosphate + 2-(2-Carboxy-4-methylthiazol-5-yl)ethyl phosphate => Thiamin monophosphate. 4-Amino-5-hydroxymethyl-2-methylpyrimidine diphosphate + 2-(2-Carboxy-4-methylthiazol-5-yl)ethyl phosphate <=> Thiamin monophosphate + Diphosphate + CO2 (R10712, EC 2.5.1.3). Catalysed by thiamine-phosphate pyrophosphorylase: BC0420.
9) Thiamin monophosphate => Thiamin diphosphate. Reaction R00617. No gene is listed for this step.

## De novo pyrimidine biosynthesis, glutamine (+ PRPP) => UMP (module M00051, partly present)
1) L-Glutamine => Carbamoyl phosphate. 2 ATP + L-Glutamine + HCO3- + H2O <=> 2 ADP + Orthophosphate + L-Glutamate + Carbamoyl phosphate (R00575, EC 6.3.5.5). Catalysed by carbamoyl-phosphate synthase large subunit: BC3886; carbamoyl-phosphate synthase small subunit: BC3887.
2) Carbamoyl phosphate => N-Carbamoyl-L-aspartate. Carbamoyl phosphate + L-Aspartate <=> Orthophosphate + N-Carbamoyl-L-aspartate (R01397, EC 2.1.3.2). Catalysed by aspartate carbamoyltransferase catalytic subunit: BC3889.
3) N-Carbamoyl-L-aspartate => (S)-Dihydroorotate. (S)-Dihydroorotate + H2O <=> N-Carbamoyl-L-aspartate (R01993, EC 3.5.2.3). Catalysed by dihydroorotase: BC3888, BC4846.
4) (S)-Dihydroorotate => Orotate. (S)-Dihydroorotate + NAD+ <=> Orotate + H+ + NADH (R01869, EC 1.3.1.14). Catalysed by dihydroorotate dehydrogenase electron transfer subunit: BC3885; dihydroorotate dehydrogenase (NAD+) catalytic subunit: BC3884.
5) Orotate + 5-Phospho-alpha-D-ribose 1-diphosphate => Orotidine 5'-phosphate. Orotidine 5'-phosphate + Diphosphate <=> Orotate + 5-Phospho-alpha-D-ribose 1-diphosphate (R01870, EC 2.4.2.10). Catalysed by orotate phosphoribosyltransferase: BC3882.
6) Orotidine 5'-phosphate => UMP. Orotidine 5'-phosphate <=> UMP + CO2 (R00965, EC 4.1.1.23). Catalysed by orotidine-5'-phosphate decarboxylase: BC3883.

## NAD biosynthesis, tryptophan => quinolinate => NAD (module M00912, partly present)
1) L-Tryptophan => L-Formylkynurenine. L-Tryptophan + Oxygen <=> L-Formylkynurenine (R00678, EC 1.13.11.11). Catalysed by tryptophan 2,3-dioxygenase: BC2757.
2) L-Formylkynurenine => L-Kynurenine. L-Formylkynurenine + H2O <=> Formate + L-Kynurenine (R01959, EC 3.5.1.9). Catalysed by arylformamidase: BC2758.
3) L-Kynurenine => 3-Hydroxy-L-kynurenine. Reaction R01960. No gene is listed for this step.
4) 3-Hydroxy-L-kynurenine => 3-Hydroxyanthranilate. 3-Hydroxy-L-kynurenine + H2O <=> 3-Hydroxyanthranilate + L-Alanine (R02668, EC 3.7.1.3). Catalysed by kynureninase: BC2759.
5) 3-Hydroxyanthranilate => 2-Amino-3-carboxymuconate semialdehyde. Reaction R02665. No gene is listed for this step.
6) 2-Amino-3-carboxymuconate semialdehyde => Quinolinate. Quinolinate + H2O <=> 2-Amino-3-carboxymuconate semialdehyde (R04293). Non-enzymatic.
7) Quinolinate => Nicotinate D-ribonucleotide. Reaction R03348 (BC4422), as in step 3 of module M00115.
8) Nicotinate D-ribonucleotide => Deamino-NAD+. Reaction R03005 (BC4329), as in step 4 of module M00115.
9) Deamino-NAD+ => NAD+. Reaction R00189 (BC1994), as in step 5 of module M00115.

## Further reactions
* 2-Methoxy-6-all-trans-polyprenyl-1,4-benzoquinol => 5-Methoxy-2-methyl-3-(all-trans-polyprenyl)benzene-1,4-diol. S-Adenosyl-L-methionine + 2-Methoxy-6-all-trans-polyprenyl-1,4-benzoquinol <=> S-Adenosyl-L-homocysteine + 5-Methoxy-2-methyl-3-(all-trans-polyprenyl)benzene-1,4-diol (R09737, EC 2.1.1.201). Catalysed by demethylmenaquinone methyltransferase / 2-methoxy-6-polyprenyl-1,4-benzoquinol methylase: BC1513.
* Cob(II)yrinate a,c diamide => Adenosyl cobyrinate a,c diamide. 2 ATP + 2 Cob(II)yrinate a,c diamide + [Reduced NADPH---hemoprotein reductase] <=> 2 Triphosphate + 2 Adenosyl cobyrinate a,c diamide + [Oxidized NADPH---hemoprotein reductase] (R12184, EC 2.5.1.17). Catalysed by cob(I)alamin adenosyltransferase: BC1479.
* D-Glucose 1-phosphate => UDP-glucose. UTP + D-Glucose 1-phosphate <=> Diphosphate + UDP-glucose (R00289, EC 2.7.7.9). Catalysed by UTP--glucose-1-phosphate uridylyltransferase: BC4918, BC5275.
* UDP-glucose => UDP-glucuronate. UDP-glucose + H2O + 2 NAD+ <=> UDP-glucuronate + 2 NADH + 2 H+ (R00286, EC 1.1.1.22). Catalysed by UDPglucose 6-dehydrogenase: BC5202.
* 2-Oxo-3-hydroxy-4-phosphobutanoate <=> O-Phospho-4-hydroxy-L-threonine. O-Phospho-4-hydroxy-L-threonine + 2-Oxoglutarate <=> 2-Oxo-3-hydroxy-4-phosphobutanoate + L-Glutamate (R05085, EC 2.6.1.52). Catalysed by phosphoserine aminotransferase: BC3249.
* Thiamin monophosphate => Thiamine. Thiamin monophosphate + H2O <=> Thiamine + Orthophosphate (R02135, EC 3.1.3.1). Catalysed by alkaline phosphatase: BC2986, BC4343.
* Thiamine => Thiamin diphosphate. ATP + Thiamine <=> AMP + Thiamin diphosphate (R00619, EC 2.7.6.2). Catalysed by thiamine pyrophosphokinase: BC3857.
* 3-Aminopropanal => beta-Alanine. 3-Aminopropanal + NAD+ + H2O <=> beta-Alanine + NADH + H+ (R00904, EC 1.2.1.3). Catalysed by aldehyde dehydrogenase (NAD+): BC1285, BC2832, BC3555.
* 8-Amino-7-(carboxyamino)nonanoate => Dethiobiotin. 8-Amino-7-(carboxyamino)nonanoate + ATP <=> Dethiobiotin + ADP + Orthophosphate (R12934, EC 6.3.3.3). Catalysed by dethiobiotin synthetase: BC4118.
* [Lipoyl-carrier protein E2]-N6-octanoyl-L-lysine => Enzyme N6-(dihydrolipoyl)lysine. [Lipoyl-carrier protein E2]-N6-octanoyl-L-lysine + [Fe-S] cluster scaffold protein carrying a [4Fe-4S]2+ cluster + 2 S-Adenosyl-L-methionine + 2 Reduced [2Fe-2S] ferredoxin + 8 H+ <=> Enzyme N6-(dihydrolipoyl)lysine + [Fe-S] cluster scaffold protein + 2 Hydrogen sulfide + 4 Fe2+ + 2 L-Methionine + 2 5'-Deoxyadenosine + 2 Oxidized [2Fe-2S] ferredoxin (R12423, EC 2.8.1.8). Catalysed by lipoyl synthase: BC4973.
* D-Ribose 5-phosphate + D-Glyceraldehyde 3-phosphate + L-Glutamine => Pyridoxal phosphate. D-Ribose 5-phosphate + D-Glyceraldehyde 3-phosphate + L-Glutamine <=> Pyridoxal phosphate + L-Glutamate + 3 H2O + Orthophosphate (R10089, EC 4.3.3.6). Catalysed by pyridoxal 5'-phosphate synthase pdxS subunit: BC0015; pyridoxal 5'-phosphate synthase pdxT subunit: BC0016.
* 4-Amino-4-deoxychorismate => 4-Aminobenzoate. 4-Amino-4-deoxychorismate <=> 4-Aminobenzoate + Pyruvate (R05553, EC 4.1.3.38). Catalysed by 4-amino-4-deoxychorismate lyase: BC0078.
* Phylloquinone => Phylloquinol. Phylloquinone + NADH + H+ <=> Phylloquinol + NAD+ (R03816, EC 1.6.5.2). Catalysed by NAD(P)H dehydrogenase (quinone): BC4958.
* Heme => Heme O. Heme + H2O + trans,trans-Farnesyl diphosphate <=> Heme O + Diphosphate (R07411, EC 2.5.1.141). Catalysed by heme o synthase: BC3945.
* Heme O => Heme A. Heme O + H2O + 2 Acceptor <=> Heme A + 2 Reduced acceptor (R07412, EC 1.17.99.9). Catalysed by heme a synthase: BC3946.
* GTP => 7,8-Dihydroneopterin 3'-triphosphate. GTP + H2O <=> 7,8-Dihydroneopterin 3'-triphosphate + Formate (R00424, EC 3.5.4.16). Catalysed by GTP cyclohydrolase IA: BC1511.
* 7,8-Dihydroneopterin 3'-triphosphate => 6-Pyruvoyltetrahydropterin. 7,8-Dihydroneopterin 3'-triphosphate <=> 6-Pyruvoyltetrahydropterin + Triphosphate (R04286, EC 4.2.3.12). Catalysed by 6-pyruvoyltetrahydropterin/6-carboxytetrahydropterin synthase: BC1342.
* 4-Methyl-5-(2-phosphooxyethyl)thiazole + 4-Amino-5-hydroxymethyl-2-methylpyrimidine diphosphate => Thiamin monophosphate. 4-Amino-5-hydroxymethyl-2-methylpyrimidine diphosphate + 4-Methyl-5-(2-phosphooxyethyl)thiazole <=> Diphosphate + Thiamin monophosphate (R03223, EC 2.5.1.3). Catalysed by thiamine-phosphate pyrophosphorylase: BC0420.
* Menaquinone => Menaquinol. Menaquinone + H+ + NADH <=> Menaquinol + NAD+ (R02964, EC 1.6.5.2). Catalysed by NAD(P)H dehydrogenase (quinone): BC4958.
* NAD+ => NADP+. ATP + NAD+ <=> ADP + NADP+ (R00104, EC 2.7.1.23). Catalysed by NAD+ kinase: BC1199, BC4642.
* Dihydrofolate <=> Folate. Dihydrofolate + NAD+ <=> Folate + NADH + H+ (R02235, EC 1.5.1.3). Catalysed by dihydrofolate reductase: BC2192.
* Folate => Tetrahydrofolate. Tetrahydrofolate + 2 NAD+ <=> Folate + 2 NADH + 2 H+ (R00937, EC 1.5.1.3). Catalysed by dihydrofolate reductase: BC2192.
* Tetrahydrofolate <=> THF-L-glutamate. ATP + Tetrahydrofolate + L-Glutamate <=> ADP + Orthophosphate + THF-L-glutamate (R00942, EC 6.3.2.17). Catalysed by dihydrofolate synthase / folylpolyglutamate synthase: BC4464.
* Folate => Tetrahydrofolate. Tetrahydrofolate + 2 NADP+ <=> Folate + 2 NADPH + 2 H+ (R00940, EC 1.5.1.3). Catalysed by dihydrofolate reductase: BC2192.
* Dihydrofolate <=> Folate. Dihydrofolate + NADP+ <=> Folate + NADPH + H+ (R02236, EC 1.5.1.3). Catalysed by dihydrofolate reductase: BC2192.
* Thiamine => 5-(2-Hydroxyethyl)-4-methylthiazole + 4-Amino-5-hydroxymethyl-2-methylpyrimidine. Thiamine + H2O <=> 4-Amino-5-hydroxymethyl-2-methylpyrimidine + 5-(2-Hydroxyethyl)-4-methylthiazole + H+ (R02133, EC 3.5.99.2). Catalysed by thiaminase (transcriptional activator TenA): BC0742, BC2551.
* 4-Amino-5-hydroxymethyl-2-methylpyrimidine => 4-Amino-2-methyl-5-(phosphooxymethyl)pyrimidine. ATP + 4-Amino-5-hydroxymethyl-2-methylpyrimidine <=> ADP + 4-Amino-2-methyl-5-(phosphooxymethyl)pyrimidine (R03471, EC 2.7.1.49). Catalysed by hydroxymethylpyrimidine/phosphomethylpyrimidine kinase: BC0751.
* 5-(2-Hydroxyethyl)-4-methylthiazole => 4-Methyl-5-(2-phosphooxyethyl)thiazole. ATP + 5-(2-Hydroxyethyl)-4-methylthiazole <=> ADP + 4-Methyl-5-(2-phosphooxyethyl)thiazole (R04448, EC 2.7.1.50). Catalysed by hydroxyethylthiazole kinase: BC0419.
* Enzyme N6-(dihydrolipoyl)lysine <=> Enzyme N6-(lipoyl)lysine. Enzyme N6-(dihydrolipoyl)lysine + NAD+ <=> Enzyme N6-(lipoyl)lysine + NADH + H+ (R07618, EC 1.8.1.4). Catalysed by dihydrolipoyl dehydrogenase: BC2776, BC3970, BC4160.
* Pyridoxal <=> Pyridoxal phosphate. ATP + Pyridoxal <=> ADP + Pyridoxal phosphate (R00174, EC 2.7.1.35). Catalysed by pyridoxine kinase: BC5413.
* L-Methionine => S-Adenosyl-L-methionine. Orthophosphate + Diphosphate + S-Adenosyl-L-methionine <=> ATP + L-Methionine + H2O (R00177, EC 2.5.1.6). Catalysed by S-adenosylmethionine synthetase: BC4761.
* Nicotinate => Nicotinate D-ribonucleotide. Nicotinate D-ribonucleotide + Diphosphate + ADP + Orthophosphate <=> Nicotinate + 5-Phospho-alpha-D-ribose 1-diphosphate + ATP + H2O + H+ (R01724, EC 6.3.4.21). Catalysed by nicotinate phosphoribosyltransferase: BC0597, BC4685.
* Cob(I)alamin => Cobamide coenzyme. ATP + Cob(I)alamin <=> Triphosphate + Cobamide coenzyme (R01492, EC 2.5.1.17). Catalysed by cob(I)alamin adenosyltransferase: BC1479.
* Pyridoxine <=> Pyridoxine phosphate. ATP + Pyridoxine <=> ADP + Pyridoxine phosphate (R01909, EC 2.7.1.35). Catalysed by pyridoxine kinase: BC5413.
* 3-(4-Hydroxyphenyl)pyruvate => Homogentisate. 3-(4-Hydroxyphenyl)pyruvate + Oxygen <=> Homogentisate + CO2 (R02521, EC 1.13.11.27). Catalysed by 4-hydroxyphenylpyruvate dioxygenase: BC0252.
* L-Cysteine => [Enzyme]-S-sulfanylcysteine. [Enzyme]-cysteine + L-Cysteine <=> [Enzyme]-S-sulfanylcysteine + L-Alanine (R07460, EC 2.8.1.7). Catalysed by cysteine desulfurase: BC4392, BC4424, BC4648.
* Octanoic acid => [Lipoyl-carrier protein E2]-N6-octanoyl-L-lysine. ATP + Octanoic acid + Lipoyl-carrier protein E2 <=> [Lipoyl-carrier protein E2]-N6-octanoyl-L-lysine + AMP + Diphosphate (R12429, EC 6.3.1.20). Catalysed by lipoate---protein ligase: BC1086.
* 7,8-Dihydrobiopterin => Tetrahydrobiopterin. Tetrahydrobiopterin + NADP+ <=> 7,8-Dihydrobiopterin + NADPH + H+ (R11765, EC 1.5.1.3). Catalysed by dihydrofolate reductase: BC2192.
* THF-polyglutamate <=> THF-polyglutamate. ATP + THF-polyglutamate(n) + L-Glutamate <=> ADP + Orthophosphate + THF-polyglutamate(n+1) (R04241, EC 6.3.2.17). Catalysed by dihydrofolate synthase / folylpolyglutamate synthase: BC4464.

## Modules complete in this genome
* Riboflavin biosynthesis, plants and bacteria, GTP => riboflavin/FMN/FAD (M00125)
* Tetrahydrofolate biosynthesis, GTP => THF (M00126)
* Adenine ribonucleotide biosynthesis, IMP => ADP,ATP (M00049)
* Pyrimidine ribonucleotide biosynthesis, UMP => UDP/UTP,CDP/CTP (M00052)
* C1-unit interconversion, prokaryotes (M00140)
* NAD biosynthesis, aspartate => quinolinate => NAD (M00115)
* Pantothenate biosynthesis, valine/L-aspartate => pantothenate (M00119)
* Coenzyme A biosynthesis, pantothenate => CoA (M00120)
* Biotin biosynthesis, pimeloyl-ACP/CoA => biotin (M00123)
* Pimeloyl-ACP biosynthesis, BioC-BioH pathway, malonyl-ACP => pimeloyl-ACP (M00572)
* Siroheme biosynthesis, glutamyl-tRNA => siroheme (M00846)
* Lipoic acid biosynthesis, animals and bacteria, octanoyl-ACP => dihydrolipoyl-H => dihydrolipoyl-E2 (M00883)
* Molybdenum cofactor biosynthesis, GTP => molybdenum cofactor (M00880)
* Heme biosynthesis, bacteria, glutamyl-tRNA => coproporphyrin III => heme (M00926)
* Pyridoxal phosphate biosynthesis, R5P + glyceraldehyde-3P + glutamine => pyridoxal-P (M00916)
